GCF_001424045 (apachecolab/GEM-Generation-Pipeline): Tyrosine, Tryptophan, and Phenylalanine Metabolism
Organism: an organism or community that the file does not name
22 reactions and 29 genes.
The model file names no subsystems; reactions are grouped by the subsystem or pathway that their identifiers have in BiGG, VMH, KEGG or MetaCyc, so a group may be only a fragment of its pathway.

1. Amidase (AMID2), EC 3.5.1.11, 3.5.1.4
   H2O + 2 Phenylacetamide => Ammonium + Phenylacetic acid  (cytosol)
   Genes: WP_062593890.1

2. Anthranilate phosphoribosyltransferase (ANPRT), EC 2.4.2.18
   Anthranilate + 5-Phospho-alpha-D-ribose 1-diphosphate => Diphosphate + N-(5-Phospho-D-ribosyl)anthranilate  (cytosol)
   Genes: WP_062593111.1

3. Phosphoribosylanthranilate isomerase (irreversible) (PRAIi), EC 5.3.1.24
   N-(5-Phospho-D-ribosyl)anthranilate => 1-(2-Carboxyphenylamino)-1-deoxy-D-ribulose 5-phosphate  (cytosol)
   Genes: WP_062593526.1

4. Indole-3-glycerol-phosphate synthase (IGPS), EC 4.1.1.48
   1-(2-Carboxyphenylamino)-1-deoxy-D-ribulose 5-phosphate + H+ => C'-(3-Indolyl)-glycerol 3-phosphate + CO2 + H2O  (cytosol)
   Genes: WP_062593109.1

5. Tryptophan synthase (indoleglycerol phosphate) (TRPS1), EC 4.2.1.20
   C'-(3-Indolyl)-glycerol 3-phosphate + L-Serine => Glyceraldehyde 3-phosphate + H2O + L-Tryptophan  (cytosol)
   Genes: WP_062593525.1

6. Tryptophan synthase (indoleglycerol phosphate) (TRPS3), EC 4.1.2.8, 4.2.1.20
   C'-(3-Indolyl)-glycerol 3-phosphate => Glyceraldehyde 3-phosphate + Indole  (cytosol)
   Genes: WP_062593523.1 and WP_062593525.1

7. Tryptophan synthase (indole) (TRPS2), EC 4.2.1.122, 4.2.1.20
   Indole + L-Serine => H2O + L-Tryptophan  (cytosol)
   Genes: WP_062593525.1 or (WP_062593523.1 and WP_062593525.1)

8. 3-deoxy-D-arabino-heptulosonate 7-phosphate synthetase (DDPA), EC 2.5.1.54
   D-Erythrose 4-phosphate + H2O + Phosphoenolpyruvate => 2-Dehydro-3-deoxy-D-arabino-heptonate 7-phosphate + Phosphate  (cytosol)
   Genes: WP_062592886.1

9. 3-dehydroquinate synthase (DHQS), EC 4.2.3.4
   2-Dehydro-3-deoxy-D-arabino-heptonate 7-phosphate => 3-Dehydroquinate + Phosphate  (cytosol)
   Genes: WP_062595693.1

10. 3-dehydroquinate dehydratase, irreversible (DHQTi), EC 4.2.1.10
   3-Dehydroquinate => 3-Dehydroshikimate + H2O  (cytosol)
   Genes: WP_062595635.1

11. Shikimate dehydrogenase (SHK3Dr), EC 1.1.1.25, 1.1.1.282
   3-Dehydroshikimate + H+ + NADPH <=> NADP+ + Shikimate  (cytosol)
   Genes: WP_062593553.1 or WP_062597067.1

12. Shikimate kinase (SHKK), EC 2.7.1.71
   ATP + Shikimate => ADP + H+ + Shikimate 5-phosphate  (cytosol)
   Genes: WP_062595694.1

13. 3-phosphoshikimate 1-carboxyvinyltransferase (PSCVT), EC 2.5.1.19
   Phosphoenolpyruvate + Shikimate 5-phosphate <=> 5-O-(1-Carboxyvinyl)-3-phosphoshikimate + Phosphate  (cytosol)
   Genes: WP_062594911.1 or WP_062595679.1

14. Chorismate synthase (CHORS), EC 4.2.3.5
   5-O-(1-Carboxyvinyl)-3-phosphoshikimate => Chorismate + Phosphate  (cytosol)
   Genes: WP_062594616.1

15. Chorismate mutase (CHORM), EC 5.4.99.5
   Chorismate => Prephenate  (cytosol)
   Genes: WP_062596324.1 or WP_082477239.1

16. Prephenate dehydrogenase (PPND), EC 1.3.1.12
   NAD+ + Prephenate => 3-(4-Hydroxyphenyl)pyruvate + CO2 + NADH  (cytosol)
   Genes: WP_062595679.1 or WP_062596324.1 or WP_082477239.1

17. Tyrosine transaminase (TYRTA), EC 2.6.1.1, 2.6.1.5, 2.6.1.57, 2.6.1.9
   2-Oxoglutarate + L-Tyrosine <=> 3-(4-Hydroxyphenyl)pyruvate + L-Glutamate  (cytosol)
   Genes: WP_062591918.1 or WP_062592276.1 or WP_062593489.1 or WP_062594681.1 or WP_062594743.1 or WP_062595680.1 or WP_062596446.1 or WP_062596739.1 or WP_200943887.1

18. Tyrosine transaminase  irreversible (TYRTAi), EC 2.6.1.1, 2.6.1.5, 2.6.1.57, 2.6.1.9
   3-(4-Hydroxyphenyl)pyruvate + L-Glutamate => 2-Oxoglutarate + L-Tyrosine  (cytosol)
   Genes: WP_062592276.1

19. Phenylalanine transaminase (PHETA1), EC 2.6.1.1, 2.6.1.5, 2.6.1.57, 2.6.1.9
   2-Oxoglutarate + L-Phenylalanine <=> L-Glutamate + Phenylpyruvate  (cytosol)
   Genes: WP_062591918.1 or WP_062592276.1 or WP_062593489.1 or WP_062594681.1 or WP_062594743.1 or WP_062595680.1 or WP_062596446.1 or WP_062596739.1 or WP_200943887.1

20. Prephenate dehydratase (PPNDH), EC 4.2.1.51, 4.2.1.91
   H+ + Prephenate => CO2 + H2O + Phenylpyruvate  (cytosol)
   Genes: WP_062595336.1 or WP_062596324.1

21. Indole 3 pyruvate decarboxylase (INDPYRD), EC 4.1.1.43, 4.1.1.74
   H+ + Indolepyruvate <=> CO2 + Indole 3 acetaldehyde  (cytosol)

22. Aldehyde dehydrogenase  indole 3 acetaldehyde  NADP (ALDD20y), EC 1.2.1.5
   H2O + Indole 3 acetaldehyde + NADP+ => 2 H+ + Indole 3 acetate + NADPH  (cytosol)
   Genes: WP_062592232.1 or WP_062597255.1

Genes: WP_062592232.1, WP_062597255.1, WP_062593890.1, WP_062593111.1, WP_062596324.1, WP_082477239.1, WP_062594616.1, WP_062592886.1, WP_062595693.1, WP_062595635.1, WP_062593109.1, WP_062591918.1, WP_062592276.1, WP_062593489.1, WP_062594681.1, WP_062594743.1, WP_062595680.1, WP_062596446.1, WP_062596739.1, WP_200943887.1, WP_062595679.1, WP_062595336.1, WP_062593526.1, WP_062594911.1, WP_062593553.1, WP_062597067.1, WP_062595694.1, WP_062593525.1, WP_062593523.1